anteiso-branched-chain fatty acid biosynthesis in an organism or community that the file does not name
Subsystem of SRR22360817_bin.27 (ParkinsonLab/Chicken_microbiome), a genome-scale metabolic model of an organism or community that the file does not name. It holds 25 reactions and 6 genes.

reaction | equation | compartment | EC | gene rule | PMID
rxn00806_c0: L-Leucine:2-oxoglutarate aminotransferase | 2-Oxoglutarate + L-Leucine <=> L-Glutamate + 4MOP | cytosol | 2.6.1.42 | k141_160376_8222_7167 or k141_212465_1101_13 | -
rxn00903_c0: L-Valine:2-oxoglutarate aminotransferase | 2-Oxoglutarate + L-Valine <=> L-Glutamate + 3-Methyl-2-oxobutanoate | cytosol | 2.6.1.42 | k141_160376_8222_7167 or k141_212465_1101_13 | -
rxn01575_c0: L-Isoleucine:2-oxoglutarate aminotransferase | 2-Oxoglutarate + L-Isoleucine <=> L-Glutamate + 3MOP | cytosol | 2.6.1.42 | k141_160376_8222_7167 or k141_212465_1101_13 | -
rxn05322_c0: Butyryl-[acyl-carrier protein]:malonyl-CoA C-acyltransferase(decarboxylating, oxoacyl- and enoyl-reducing) | H+ + NADH + But-2-enoyl-[acyl-carrier protein] => NAD + Butyryl-ACP | cytosol | 1.3.1.9 | k141_149433_1_834 | -
rxn05346_c0: butyryl-[acyl-carrier protein]:malonyl-[acyl-carrier-protein] C-acyltransferase (decarboxylating) | H+ + Butyryl-ACP + Malonyl-acyl-carrierprotein- => CO2 + ACP + 3-Oxohexanoyl-[acp] | cytosol | 2.3.1.179, 2.3.1.41 | k141_125971_6089_7042 or k141_132989_3199_1970 | -
rxn05323_c0: Tetradecanoyl-[acyl-carrier protein]:malonyl-CoA C-acyltransferase(decarboxylating, oxoacyl- and enoyl-reducing) | H+ + NADH + (2E)-Tetradecenoyl-[acp] => NAD + Myristoyl-ACP | cytosol | 1.3.1.9 | k141_149433_1_834 | -
rxn05344_c0: Tetradecanoyl-[acyl-carrier protein]:malonyl-[acyl-carrier-protein] C-acyltransferase (decarboxylating) | H+ + Myristoyl-ACP + Malonyl-acyl-carrierprotein- => CO2 + ACP + 3-oxohexadecanoyl-acp | cytosol | 2.3.1.179, 2.3.1.41 | k141_125971_6089_7042 or k141_132989_3199_1970 | -
rxn05324_c0: Dodecanoyl-[acyl-carrier protein]:malonyl-CoA C-acyltransferase(decarboxylating, oxoacyl- and enoyl-reducing) | H+ + NADH + (2E)-Dodecenoyl-[acp] => NAD + Dodecanoyl-ACP | cytosol | 1.3.1.9 | k141_149433_1_834 | -
rxn05345_c0: dodecanoyl-[acyl-carrier-protein]:malonyl-[acyl-carrier-protein] C-acyltransferase (decarboxylating) | H+ + Dodecanoyl-ACP + Malonyl-acyl-carrierprotein- => CO2 + ACP + 3-oxotetradecanoyl-acp | cytosol | 2.3.1.179, 2.3.1.41 | k141_125971_6089_7042 or k141_132989_3199_1970 | -
rxn06556_c0: Dodecanoyl-[acyl-carrier-protein] hydrolase | H2O + Dodecanoyl-ACP => H+ + ACP + ddca | cytosol | 3.1.2.21 | k141_108881_2548_4779 | -
rxn05325_c0: Octanoyl-[acyl-carrier protein]:malonyl-CoA C-acyltransferase(decarboxylating, oxoacyl- and enoyl-reducing) | H+ + NADH + (2E)-Octenoyl-[acp] => NAD + Octanoyl-ACP | cytosol | 1.3.1.9 | k141_149433_1_834 | -
rxn05343_c0: Octanoyl-[acyl-carrier protein]:malonyl-[acyl-carrier-protein] C-acyltransferase (decarboxylating) | H+ + Octanoyl-ACP + Malonyl-acyl-carrierprotein- => CO2 + 3-oxodecanoyl-acp + ACP | cytosol | 2.3.1.179, 2.3.1.41 | k141_125971_6089_7042 or k141_132989_3199_1970 | -
rxn05326_c0: Hexanoyl-[acyl-carrier protein]:malonyl-CoA C-acyltransferase(decarboxylating, oxoacyl- and enoyl-reducing) | H+ + NADH + (2E)-Hexenoyl-[acp] => NAD + Hexanoyl-ACP | cytosol | 1.3.1.9 | k141_149433_1_834 | -
rxn05350_c0: hexanoyl-[acyl-carrier protein]:malonyl-[acyl-carrier-protein] C-acyltransferase (decarboxylating) | H+ + Hexanoyl-ACP + Malonyl-acyl-carrierprotein- => CO2 + ACP + 3-oxooctanoyl-acp | cytosol | 2.3.1.179, 2.3.1.41 | k141_125971_6089_7042 or k141_132989_3199_1970 | -
rxn05327_c0: Decanoyl-[acyl-carrier protein]:malonyl-CoA C-acyltransferase(decarboxylating, oxoacyl- and enoyl-reducing) | H+ + NADH + (2E)-Decenoyl-[acp] => NAD + Decanoyl-ACP | cytosol | 1.3.1.9 | k141_149433_1_834 | -
rxn05348_c0: Decanoyl-[acyl-carrier protein]:malonyl-[acyl-carrier-protein] C-acyltransferase (decarboxylating) | H+ + Decanoyl-ACP + Malonyl-acyl-carrierprotein- => CO2 + ACP + 3-oxododecanoyl-acp | cytosol | 2.3.1.179, 2.3.1.41 | k141_125971_6089_7042 or k141_132989_3199_1970 | -
rxn05328_c0: Hexadecanoyl-[acyl-carrier protein]:malonyl-CoA C-acyltransferase(decarboxylating, oxoacyl- and enoyl-reducing) | H+ + NADH + (2E)-Hexadecenoyl-[acp] => NAD + hexadecanoyl-acp | cytosol | 1.3.1.9 | k141_149433_1_834 | -
rxn05347_c0: Acyl-[acyl-carrier-protein]:malonyl-[acyl-carrier-protein] C-acyltransferase (decarboxylating) | H+ + Malonyl-acyl-carrierprotein- + Acetyl-ACP => CO2 + ACP + Acetoacetyl-ACP | cytosol | 2.3.1.179, 2.3.1.41 | k141_125971_6089_7042 or k141_132989_3199_1970 | -
rxn05994_c0: acyl-[acyl-carrier-protein]:NAD+ oxidoreductase | H+ + NADH + trans-2,3-Dehydroacyl-[acyl-carrier protein] => NAD + Acyl-[acyl-carrier protein] | cytosol | 1.3.1.9 | k141_149433_1_834 | -
rxn07579_c0: rxn07579 | H+ + NADH + (2E)-Octadecenoyl-[acp] => NAD + Stearoyl-[acyl-carrier protein] | cytosol | 1.3.1.9 | k141_149433_1_834 | -
rxn08386_c0: enoyl-[acyl-carrier-protein] reductase (NADH) (n-C12:1) | H+ + NADH + trans-3-cis-5-dodecenoyl-[acyl-carrier protein] <=> NAD + cis-dodec-5-enoyl-[acyl-carrier protein] | cytosol | 1.3.1.9 | k141_149433_1_834 | -
rxn08390_c0: enoyl-[acyl-carrier-protein] reductase (NADH) (n-C14:1) | H+ + NADH + trans-3-cis-7-myristoleoyl-[acyl-carrier protein] <=> NAD + Tetradecenoyl-ACP | cytosol | 1.3.1.9 | k141_149433_1_834 | -
rxn08392_c0: trans hexadecenoyl-[acp] reductase | H+ + NADH + (2E)-Hexadecenoyl-[acp] => NAD + Palmitoyl-ACP | cytosol | 1.3.1.9 | k141_149433_1_834 | -
rxn08394_c0: enoyl-[acyl-carrier-protein] reductase (NADH) (n-C16:1) | H+ + NADH + trans-3-cis-9-palmitoleoyl-[acyl-carrier protein] <=> NAD + Hexadecenoyl-ACP | cytosol | 1.3.1.9 | k141_149433_1_834 | -
rxn08398_c0: enoyl-[acyl-carrier-protein] reductase (NADH) (n-C18:1) | H+ + NADH + trans-3-cis-11-vacceoyl-[acyl-carrier protein] <=> NAD + Octadecenoyl-ACP | cytosol | 1.3.1.9 | k141_149433_1_834 | -

Genes: k141_160376_8222_7167, k141_212465_1101_13, k141_149433_1_834, k141_125971_6089_7042, k141_132989_3199_1970, k141_108881_2548_4779